A KEGG organism pathway
Organism: Mycobacterium sp. MOTT36Y (Prokaryotes > Bacteria > Actinomycetota > Mycobacterium)
The steps and any description are KEGG's general ones. This genome's genes are matched to them by orthology.

Reactions
  Chorismate <=> Isochorismate (R01717, EC 5.4.4.2). Catalysed by isochorismate synthase: W7S_20050.
  2,3-Dihydroxybenzoate => Enterochelin. 6 ATP + 3 2,3-Dihydroxybenzoate + 3 L-Serine <=> Enterochelin + 6 AMP + 6 Diphosphate (R07644, EC 6.3.2.14). Catalysed by enterobactin synthetase component D / holo-[acyl-carrier protein] synthase: W7S_17560.
  Isochorismate => Salicylate. Isochorismate <=> Salicylate + Pyruvate (R06602, EC 4.2.99.21). Catalysed by salicylate synthetase: W7S_07910.

Other genes on the map
  W7S_09330: mycobactin salicyl-AMP ligase [K04787; EC 6.3.2.-]
  W7S_09335: mycobactin phenyloxazoline synthetase [K04788]
  W7S_09345: erythronolide synthase, modules 1 and 2 [K04790]
  W7S_14345: polyketide synthase MbtC [K04790]
  W7S_09365: mycobactin lysine-N-oxygenase [K04793]

This pathway is Biosynthesis of siderophore group nonribosomal peptides - Mycobacterium sp. MOTT36Y.
KEGG pathway mmm01053
Class: Metabolism > Metabolism of terpenoids and polyketides
